ATP biosynthesis in an organism or community that the file does not name
Subsystem of GCA_900106755.1 (dienerlab/2026_strain_course), a genome-scale metabolic model of an organism or community that the file does not name. It holds 3 reactions and 4 genes.

- H2O + ATP -> H+ + ADP + Phosphate in the cytosol. ATP phosphohydrolase (protein-secreting) (EC 7.1.2.2), encoded by FNNN01000005_1_8 or FNNN01000012_1_62 or FNNN01000005_1_16 or FNNN01000031_1_43. KEGG R00086; MetaNetX MNXR96131.
- ADP [cytosol] + Phosphate [cytosol] + 4 H+ [extracellular space] -> 3 H+ [cytosol] + H2O [cytosol] + ATP [cytosol]. F(1)-ATPase (EC 7.1.2.2), encoded by FNNN01000005_1_8 or FNNN01000012_1_62. MetaNetX MNXR96136.
- 2 H+ [cytosol] + H2O [cytosol] + ATP [cytosol] -> ADP [cytosol] + Phosphate [cytosol] + 3 H+ [extracellular space]. ATP synthase (three protons for one ATP) (EC 7.1.2.2), encoded by FNNN01000005_1_8 or FNNN01000012_1_62.

Genes: FNNN01000005_1_8, FNNN01000012_1_62, FNNN01000005_1_16, FNNN01000031_1_43